A KEGG organism pathway
Organism: Propionibacterium freudenreichii subsp. freudenreichii DSM 20271 (Prokaryotes > Bacteria > Actinomycetota > Propionibacterium)
Projected from a reference pathway through KEGG orthologs, so not all of it need apply to this organism.

## Reaction sequence 1 (genes listed for only part of it)
1) Chorismate <=> Isochorismate (R01717, EC 5.4.4.2). Catalysed by menaquinone-specific isochorismate synthase: RM25_0719, RM25_0474.
2) Isochorismate => 2-Succinyl-5-enolpyruvyl-6-hydroxy-3-cyclohexene-1-carboxylate. Isochorismate + 2-Oxoglutarate <=> 2-Succinyl-5-enolpyruvyl-6-hydroxy-3-cyclohexene-1-carboxylate + CO2 (R08165, EC 2.2.1.9). Catalysed by 2-succinyl-5-enolpyruvyl-6-hydroxy-3-cyclohexene-1-carboxylate synthase: RM25_0716.
3) 2-Succinyl-5-enolpyruvyl-6-hydroxy-3-cyclohexene-1-carboxylate => (1R,6R)-6-Hydroxy-2-succinylcyclohexa-2,4-diene-1-carboxylate. Reaction R08166. No gene is listed for this step.
4) (1R,6R)-6-Hydroxy-2-succinylcyclohexa-2,4-diene-1-carboxylate => 2-Succinylbenzoate. 2-Succinylbenzoate + H2O <=> (1R,6R)-6-Hydroxy-2-succinylcyclohexa-2,4-diene-1-carboxylate (R04031, EC 4.2.1.113). Catalysed by o-succinylbenzoate synthase: RM25_0715.
5) 2-Succinylbenzoate => 2-Succinylbenzoyl-CoA. ATP + 2-Succinylbenzoate + CoA <=> AMP + Diphosphate + 2-Succinylbenzoyl-CoA (R04030, EC 6.2.1.26). Catalysed by o-succinylbenzoate---CoA ligase: RM25_0720.
6) 2-Succinylbenzoyl-CoA <=> 1,4-Dihydroxy-2-naphthoyl-CoA. 2-Succinylbenzoyl-CoA <=> 1,4-Dihydroxy-2-naphthoyl-CoA + H2O (R07263, EC 4.1.3.36). Catalysed by naphthoate synthase: RM25_0721.
7) 1,4-Dihydroxy-2-naphthoyl-CoA => 1,4-Dihydroxy-2-naphthoate. Reaction R07262. No gene is listed for this step.
8) 1,4-Dihydroxy-2-naphthoate + all-trans-Polyprenyl diphosphate => Demethylmenaquinol. all-trans-Polyprenyl diphosphate + 1,4-Dihydroxy-2-naphthoate <=> Demethylmenaquinol + Diphosphate + CO2 (R10757, EC 2.5.1.74). Catalysed by 1,4-dihydroxy-2-naphthoate polyprenyltransferase: RM25_0469.
9) Demethylmenaquinol => Menaquinol. Demethylmenaquinol + S-Adenosyl-L-methionine <=> Menaquinol + S-Adenosyl-L-homocysteine (R09736, EC 2.1.1.163). Catalysed by demethylmenaquinone methyltransferase / 2-methoxy-6-polyprenyl-1,4-benzoquinol methylase: RM25_0471.

## Further reactions
- 2-Methoxy-6-all-trans-polyprenyl-1,4-benzoquinol => 5-Methoxy-2-methyl-3-(all-trans-polyprenyl)benzene-1,4-diol. S-Adenosyl-L-methionine + 2-Methoxy-6-all-trans-polyprenyl-1,4-benzoquinol <=> S-Adenosyl-L-homocysteine + 5-Methoxy-2-methyl-3-(all-trans-polyprenyl)benzene-1,4-diol (R09737, EC 2.1.1.201). Catalysed by demethylmenaquinone methyltransferase / 2-methoxy-6-polyprenyl-1,4-benzoquinol methylase: RM25_0471.
- 2-Polyprenyl-6-methoxy-1,4-benzoquinone + S-Adenosyl-L-methionine <=> 2-Polyprenyl-3-methyl-6-methoxy-1,4-benzoquinone + S-Adenosyl-L-homocysteine (R08774). Catalysed by demethylmenaquinone methyltransferase / 2-methoxy-6-polyprenyl-1,4-benzoquinol methylase: RM25_0471.

This pathway is Ubiquinone and other terpenoid-quinone biosynthesis - Propionibacterium freudenreichii subsp. freudenreichii DSM 20271.
KEGG pathway pfre00130
Class: Metabolism > Metabolism of cofactors and vitamins
